A KEGG organism pathway
Organism: Dehalobacter sp. DCA (Prokaryotes > Bacteria > Clostridia > Dehalobacter)
The steps and any description are KEGG's general ones. This genome's genes are matched to them by orthology.

Reactions:
L-Aspartate => 4-Phospho-L-aspartate. ATP + L-Aspartate <=> ADP + 4-Phospho-L-aspartate (R00480, EC 2.7.2.4). Catalysed by aspartate kinase: DHBDCA_p2050.
Pyruvate + L-Aspartate 4-semialdehyde => (2S,4S)-4-Hydroxy-2,3,4,5-tetrahydrodipicolinate. L-Aspartate 4-semialdehyde + Pyruvate <=> (2S,4S)-4-Hydroxy-2,3,4,5-tetrahydrodipicolinate + H2O (R10147, EC 4.3.3.7). Catalysed by 4-hydroxy-tetrahydrodipicolinate synthase: DHBDCA_p2049.
(2S,4S)-4-Hydroxy-2,3,4,5-tetrahydrodipicolinate => 2,3,4,5-Tetrahydrodipicolinate. 2,3,4,5-Tetrahydrodipicolinate + NAD+ + H2O <=> (2S,4S)-4-Hydroxy-2,3,4,5-tetrahydrodipicolinate + NADH + H+ (R04198, EC 1.17.1.8). Catalysed by 4-hydroxy-tetrahydrodipicolinate reductase: DHBDCA_p2054.
(2S,4S)-4-Hydroxy-2,3,4,5-tetrahydrodipicolinate => 2,3,4,5-Tetrahydrodipicolinate. 2,3,4,5-Tetrahydrodipicolinate + NADP+ + H2O <=> (2S,4S)-4-Hydroxy-2,3,4,5-tetrahydrodipicolinate + NADPH + H+ (R04199, EC 1.17.1.8). Catalysed by 4-hydroxy-tetrahydrodipicolinate reductase: DHBDCA_p2054.
(S)-4-Hydroxymandelate => 4-Hydroxyphenylglyoxylate. (S)-4-Hydroxymandelate + Oxygen <=> 4-Hydroxyphenylglyoxylate + Hydrogen peroxide (R06633, EC 1.1.3.46). Catalysed by 4-hydroxymandelate oxidase: DHBDCA_p1237.

Other genes on the map:
DHBDCA_p2051: Aspartate-semialdehyde dehydrogenase [K00133; EC 1.2.1.11]

This pathway is Monobactam biosynthesis - Dehalobacter sp. DCA.
KEGG pathway ded00261
Class: Metabolism > Biosynthesis of other secondary metabolites

Monobactams are beta-lactam antibiotics containing a monocyclic beta-lactam nucleus, which is structurally different from penicillin and cephalosporin core structures with another fused ring. This diagram shows biosynthesis of nocardicin A, a naturally occurring monobactam, via the pentapeptide formed by condensation of L-4-hydroxyphenylglycine (L-pHPG), L-arginine and L-serine. Other naturally occurring monobactams are also shown but the biosynthetic pathway is not yet fully characterized. Sulfazecin and other 3-aminomonobactamic acid derivatives are derived from serine or threonine, and tabtoxinine-beta-lactam is a phytotoxin. Aztreonam, a synthetic monobactam originally isolated as SQ 26,180 from Chromobacterium violaceum, is the first clinically used monobactam.
